The Consensus Genome-Scale Metabolic Model of Yeast (hongzhonglu/digital_cell_course): Transport [c, g]
Organism: Saccharomyces cerevisiae S288C
16 reactions and 4 genes.

- GDP-alpha-D-mannose [cytoplasm] + GMP [Golgi] => GDP-alpha-D-mannose [Golgi] + GMP [cytoplasm]. GDP-mannose antiport, encoded by VRG4 [YGL225W]. PMID 9395539.
- GDP-alpha-D-mannose [cytoplasm] <=> GDP-alpha-D-mannose [Golgi]. GDP-alpha-D-mannose transport, encoded by VRG4 [YGL225W].
- UDP-D-galactose [cytoplasm] => UDP-D-galactose [Golgi]. UDPgalactose transport, encoded by HUT1 [YPL244C]. PMID 11284009.
- GDP [Golgi] <=> GDP [cytoplasm]. GDP transport, no gene assigned.
- H+ [cytoplasm] <=> H+ [Golgi]. H+ diffusion, no gene assigned.
- H2O [cytoplasm] <=> H2O [Golgi]. water diffusion, no gene assigned.
- ceramide backbone [Golgi] => ceramide backbone [cytoplasm]. ceramide transport, no gene assigned. pseudo-reaction part of the SLIMEr formalism (PR #112); units in mg/gDWh
- inositol phosphomannosylinositol phosphoceramide backbone [Golgi] => inositol phosphomannosylinositol phosphoceramide backbone [cytoplasm]. inositol phosphomannosylinositol phosphoceramide transport, no gene assigned. pseudo-reaction part of the SLIMEr formalism (PR #112); units in mg/gDWh
- inositol-P-ceramide backbone [Golgi] => inositol-P-ceramide backbone [cytoplasm]. inositol-P-ceramide transport, no gene assigned. pseudo-reaction part of the SLIMEr formalism (PR #112); units in mg/gDWh
- mannosylinositol phosphorylceramide backbone [Golgi] => mannosylinositol phosphorylceramide backbone [cytoplasm]. mannosylinositol phosphorylceramide transport, no gene assigned. pseudo-reaction part of the SLIMEr formalism (PR #112); units in mg/gDWh
- H2O [Golgi] + Ca(2+) [cytoplasm] + ATP [Golgi] => H+ [Golgi] + phosphate [Golgi] + Ca(2+) [Golgi] + ADP [Golgi]. Calcium-transporting ATPase 2 (EC 3.6.3.8) (Golgi Ca(2+)-ATPase), encoded by PMR1 [YGL167C]. added after new annotation (PR #142)
- chloride [Golgi] <=> chloride [cytoplasm]. Anion/proton exchange transporter GEF1 (CLC protein GEF1) (ClC-A) (ClC-Y1) (Voltage-gated chloride channel) [Cleaved into: GEF1 N-terminal; GEF1 C-terminal], encoded by GEF1 [YJR040W]. added after new annotation (PR #142)
- phosphate [cytoplasm] <=> phosphate [Golgi]. phosphate transport, no gene assigned. added after Gapfilling (PR #185); rhea:32823; unknown transporter
- UDP [cytoplasm] <=> UDP [Golgi]. UDP transport, no gene assigned. added after Gapfilling (PR #185); unknown transporter
- UMP [cytoplasm] <=> UMP [Golgi]. UMP transport, no gene assigned. added after Gapfilling (PR #185); rhea:27926; unknown transporter
- UDP-N-acetyl-alpha-D-glucosamine [cytoplasm] <=> UDP-N-acetyl-alpha-D-glucosamine [Golgi]. UDP-N-acetyl-alpha-D-glucosamine transport, no gene assigned. added after Gapfilling (PR #185); seed:rxn09342; unknown transporter